AGORA2 Enterococcus faecalis B2391, a genome-scale metabolic model of Enterococcus faecalis B2391: subsystems with one or two reactions

Benzoate degradation
- 2-Hydroxymuconate <-> 4-Oxalocrotonate in the cytosol. 4-oxalocrotonate tautomerase (EC 5.3.2.6), encoded by S9U_RS17455.
- 2-Carboxy-2,5-dihydro-5-oxofuran-2-acetate + H+ -> 5-Oxo-4,5-dihydrofuran-2-acetate + CO2 in the cytosol. 4-carboxymuconolactone decarboxylase (EC 4.1.1.44), encoded by S9U_RS18990.

Vitamin B6 metabolism
- H2O + O-Phospho-4-hydroxy-L-threonine -> 4-Hydroxy-L-threonine + phosphate in the cytosol. 4-Hydroxy-L-threonine synthase (EC 4.2.3.1), encoded by S9U_RS15555.
- ATP + Pyridoxal -> ADP + H+ + Pyridoxal 5-phosphate in the cytosol. Pyridoxal Kinase (EC 2.7.1.35), no gene assigned.

Aminobenzoate degradation
- 4-nitrophenyl phosphate(2-) + H2O -> H+ + phosphate + 4-Hydroxynitrobenzene, p-Nitrophenol in the cytosol. 4-Nitrophenyl phosphate phosphohydrolase (EC 3.1.3.1, 3.1.3.2, 3.1.3.41), encoded by S9U_RS19335.

Ascorbate and aldarate metabolism
- L-ascorbate-6-phosphate + H2O -> 3-keto-L-gulonate-6-phosphate + H+ in the cytosol. L-ascorbate 6-phosphate lactonase (EC 3.1.1.-), encoded by S9U_RS09600.

Beta-alanine metabolism
- L-aspartate + H+ -> beta-alanine + CO2 in the cytosol. Aspartate 1-Decarboxylase (EC 4.1.1.11, 4.1.1.15), encoded by 1157356.3.1782.peg.

Biotin metabolism
- Holocarboxylase (biotin covalent bound to Lys residue of apoC) + ATP + Bicarbonate -> ADP + Carboxybiotin-carboxyl-carrier protein + H+ + phosphate in the cytosol. biotin-carboxyl-carrier-protein:carbon-dioxide ligase (ADP-forming), encoded by S9U_RS17550 and S9U_RS17540 and unknown gene and S9U_RS20565.

Nucleotide sugar metabolism
- dTTP + D-Glucose 1-phosphate + H+ -> dTDP-glucose(2-) + Diphosphate in the cytosol. Glucose-1-Phosphate Thymidylyltransferase (EC 2.7.7.24), encoded by S9U_RS14725.
- dTDP-glucose(2-) -> dTDP-4-dehydro-6-deoxy-alpha-D-glucose(2-) + H2O in the cytosol. DTDPglucose 4, 6-Dehydratase (EC 4.2.1.46), encoded by S9U_RS14630 or S9U_RS14715.

Heparan sulfate degradation
- H2O + Lactulose -> D-Fructose + D-Galactose in the cytosol. B-galactosidase (Lactulose), encoded by 1157356.3.1776_15.peg or 1157356.3.2494_12.peg or 1157356.3.784_15.peg.

tRNA Charging
- L-Glutamyl-tRNA(Glu) + H+ + NADPH -> L-Glutamate 1-semialdehyde + NADP+ + tRNA (Glu) in the cytosol. glutamyl-tRNA reductase (EC 1.2.1.70), no gene assigned.
- ATP + L-glutamate + tRNA (Glu) -> AMP + L-Glutamyl-tRNA(Glu) + Diphosphate in the cytosol. Glutamyl-tRNA synthetase (EC 6.1.1.17), encoded by S9U_RS04455.

Tetrahydrobiopterin metabolism
- GTP + H2O -> 7,8-dihydroneopterin 3-triphosphate(4-) + Formate + H+ in the cytosol. GTP Cyclohydrolase I (EC 3.5.4.16), encoded by 1157356.3.3090_1.peg.

Miscellaneous
- CO2 + H2O <-> H+ + Bicarbonate in the cytosol. Carboxylic Acid Dissociation (EC 4.2.1.1), no gene assigned.

Selenoamino acid metabolism
- H2O + selenomethionine <-> 2-Oxobutanoate + Methaneselenol + Ammonium in the cytosol. Cystathionine Gamma-Lyase (EC 4.4.1.1), encoded by 1157356.3.281.peg.
- ATP + H2O + Selenide -> AMP + phosphate + Selenophosphate in the cytosol. Selenophosphate Synthase (EC 2.7.9.3), encoded by S9U_RS16090.

Biosynthesis of siderophore group nonribosomal peptides
- H2O + Isochorismate -> 2,3-Dihydro-2,3-dihydroxybenzoate + Pyruvate in the cytosol. isochorismatase (EC 3.3.2.1), encoded by S9U_RS19890.

Unassigned
- H+ + Oxaloacetate -> CO2 + Pyruvate in the cytosol. Oxaloacetate Decarboxylase (EC 1.1.1.38, 1.1.1.40, 4.1.1.-, 4.1.1.3), encoded by S9U_RS04175 or S9U_RS04215 or S9U_RS04210 or S9U_RS04170.
- ATP + D-glycerate -> 3-Phospho-D-glycerate + ADP + H+ in the cytosol. ATP:(R)-Glycerate 3-Phosphotransferase Ec:2.7.1.31, encoded by S9U_RS16450.

Oxidative phosphorylation
- H2O + Diphosphate -> H+ + 2 phosphate in the cytosol. Inorganic Diphosphatase (EC 3.6.1.1), encoded by S9U_RS11950.

Lipoate metabolism
- ATP + Lipoate <-> lipoyl-AMP(1-) + Diphosphate in the cytosol. RE1944 (EC 2.3.1.65), encoded by S9U_RS16890 or S9U_RS07230.

Lipopolysaccharide biosynthesis
- dTDP-4-dehydro-6-deoxy-L-mannose(2-) + H+ + NADPH <-> dTDP-L-rhamnose + NADP+ in the cytosol. dTDP-4-dehydrorhamnose reductase, reversible (EC 1.1.1.133), encoded by S9U_RS14710.

Others
- H2O + Peptide-L-methionine + Oxidized thioredoxin <-> Peptide-L-methionine (R)-S-oxide + Reduced thioredoxin in the cytosol. Peptide-methionine thioredoxin-disulfide S-oxidoreductase, encoded by S9U_RS20220.

Sulfur metabolism
- H+ + NADPH + Oxidized thioredoxin <-> NADP+ + Reduced thioredoxin in the cytosol. Thioredoxin reductase (EC 1.8.1.9), encoded by S9U_RS10645 or S9U_RS18560.